# Cardiolipin Biosynthesis CL(14:1(9Z)/16:1(9Z)/18:0/24:1(9Z)) (PW011228)

Organism: Saccharomyces cerevisiae S288C
Source: YMDB

## Proteins
Probable 1-acyl-sn-glycerol-3-phosphate acyltransferase (SLC1, YDL052C, P33333); Glycerol-3-phosphate O-acyltransferase 1 (GPT1, YBL011W, P32784); Glycerol-3-phosphate O-acyltransferase 2 (GPT2, YKR067W, P36148); Lysophospholipid acyltransferase (ALE1, YOR175C, Q08548); CDP-diacylglycerol--glycerol-3-phosphate 3-phosphatidyltransferase (PGS1, YCL004W, P25578); Phosphatidate cytidylyltransferase (CDS1, YBR029C, P38221); Cardiolipin synthase (CRD1, YDL142C, Q07560); Lipase 5 (TGL5, YOR081C, Q12043); Lipase 4 (TGL4, YKR089C, P36165); Phosphatidylglycerophosphatase GEP4, mitochondrial (GEP4, YHR100C, P38812); Taz1p (N1NWI7); Cld1p (N1P9W4); Mitochondrial distribution and morphology protein 35 (MDM35, YKL053C-A, O60200); Mitochondrial distribution and morphology protein 10 (MDM10, YAL010C, P18409); Maintenance of mitochondrial morphology protein 1 (MMM1, YLL006W, P41800); Mitochondrial distribution and morphology protein 34 (MDM34, YGL219C, P53083); Phosphatidate cytidylyltransferase, mitochondrial (TAM41, YGR046W, P53230); Protein UPS1, mitochondrial (UPS1, YLR193C, Q05776); Lysophosphatidic acid:oleoyl-CoA acyltransferase 1 (LOA1, YPR139C, Q06508); Mitochondrial distribution and morphology protein 12 (MDM12, YOL009C, Q92328)

## Metabolites
Coenzyme A; Glycerol 3-phosphate; Pyrophosphate; LPA(16:0/0:0); Cytidine triphosphate; Palmityl-CoA; Dihydroxyacetone phosphate; Cytidine monophosphate; NADPH; NADP; hexadec-2-enoyl-CoA; palmitoyl-CoA; hydron; water; phosphate; PA(16:0/16:1(9Z)); CL(14:1(9Z)/16:1(9Z)/18:0/24:1(9Z)); 1-MLCL(0:0/16:0/16:0/16:0); 2-MLCL(16:0/16:0/16:0/0:0); CDP-DG(14:1(9Z)/16:1(9Z)); CDP-DG(18:0/24:1(9Z)); PA(14:1(9Z)/16:1(9Z)); PGP(14:1(9Z)/16:1(9Z)); PG(14:1(9Z)/16:1(9Z)); Glycerone phosphate

## Reactions of these enzymes among the pathway's metabolites
1. PA(14:1(9Z)/16:1(9Z)) + Hydrogen Ion + Cytidine triphosphate => Pyrophosphate + CDP-DG(14:1(9Z)/16:1(9Z)); enzyme: Phosphatidate cytidylyltransferase (CDS1), Phosphatidate cytidylyltransferase, mitochondrial (TAM41)
2. CDP-DG(14:1(9Z)/16:1(9Z)) + Glycerol 3-phosphate => PGP(14:1(9Z)/16:1(9Z)) + Hydrogen Ion + Cytidine monophosphate; enzyme: CDP-diacylglycerol--glycerol-3-phosphate 3-phosphatidyltransferase (PGS1)
3. PGP(14:1(9Z)/16:1(9Z)) + Water => Phosphate + PG(14:1(9Z)/16:1(9Z)); enzyme: Phosphatidylglycerophosphatase GEP4, mitochondrial (GEP4)
4. PG(14:1(9Z)/16:1(9Z)) + CDP-DG(18:0/24:1(9Z)) => Cytidine monophosphate + Hydrogen Ion + CL(14:1(9Z)/16:1(9Z)/18:0/24:1(9Z)); enzyme: Cardiolipin synthase (CRD1)
5. CL(14:1(9Z)/16:1(9Z)/18:0/24:1(9Z)) => 1-MLCL(0:0/16:0/16:0/16:0); enzyme: Cld1p (N1P9W4)
6. 2-MLCL(16:0/16:0/16:0/0:0) => CL(14:1(9Z)/16:1(9Z)/18:0/24:1(9Z)); enzyme: Taz1p (N1NWI7)